One subsystem of KBase model GCF_001021065.1, a genome-scale metabolic model of Corynebacterium uterequi: 15 reactions and 21 genes.
The model file names no subsystems; reactions are grouped by the subsystem or pathway that their identifiers have in BiGG, VMH, KEGG or MetaCyc, so a group may be only a fragment of its pathway.

1. succinate dehyrdogenase
   FADH2 + Ubiquinone-8 → FAD + H+ + Ubiquinol-8  (cytosol)
   Genes: CUTER_RS01085 and CUTER_RS01090

2. NAD(P) transhydrogenase, EC 1.6.1.1
   NADH [cytosol] + NADP [cytosol] + 2 H+ [extracellular space] ⇌ NAD [cytosol] + NADPH [cytosol] + 2 H+ [cytosol]
   Genes: CUTER_RS02820 and CUTER_RS02825

3. lactate oxidation, EC 1.1.2.3
   L-Lactate + Ubiquinone-8 → Pyruvate + Ubiquinol-8  (cytosol)
   Genes: CUTER_RS10465 and CUTER_RS00290

4. formate dehydrogenase (quinone-8: 2 protons), EC 1.2.2.1
   Formate [cytosol] + 3 H+ [cytosol] + Ubiquinone-8 [cytosol] → CO2 [cytosol] + 2 H+ [extracellular space] + Ubiquinol-8 [cytosol]
   Genes: CUTER_RS02675 and CUTER_RS02685

5. Nitrate reductase (Ubiquinol-8), EC 1.7.99.4
   2 H+ [cytosol] + Nitrate [cytosol] + Ubiquinol-8 [cytosol] → H2O [cytosol] + 2 H+ [extracellular space] + Nitrite [cytosol] + Ubiquinone-8 [cytosol]
   Genes: CUTER_RS04275 and CUTER_RS04290 and CUTER_RS04280 and CUTER_RS04285

6. Nitrate reductase (Menaquinol-8)
   2 H+ [cytosol] + Nitrate [cytosol] + Menaquinol 8 [cytosol] ⇌ H2O [cytosol] + 2 H+ [extracellular space] + Nitrite [cytosol] + Menaquinone 8 [cytosol]
   Genes: CUTER_RS01650 or (CUTER_RS04275 and CUTER_RS04280 and CUTER_RS04290 and CUTER_RS04285)

7. Trimethylamine N-oxide reductase (menaquinol 8)
   H+ + (CH3)3NO + Menaquinol 8 ⇌ H2O + (CH3)3N + Menaquinone 8  (cytosol)
   Genes: CUTER_RS00945 and CUTER_RS00935 and CUTER_RS00940

8. Trimethylamine N-oxide reductase (demethylmenaquinol 8)
   H+ + (CH3)3NO + 2-Demethylmenaquinol 8 ⇌ H2O + (CH3)3N + 2-Demethylmenaquinone 8  (cytosol)
   Genes: CUTER_RS00945 and CUTER_RS00935 and CUTER_RS00940

9. quinone reductase, EC 1.6.5.2, 1.6.5.3
   NADH + H+ + 2-Demethylmenaquinone 8 → NAD + 2-Demethylmenaquinol 8  (cytosol)
   Genes: CUTER_RS05245

10. Dimethyl sulfoxide reductase (Demethylmenaquinol 8)
   DMSO + 2-Demethylmenaquinol 8 ⇌ H2O + Methyl sulfide + 2-Demethylmenaquinone 8  (cytosol)
   Genes: CUTER_RS00945 and CUTER_RS00935 and CUTER_RS00940

11. Dimethyl sulfoxide reductase (Menaquinol 8)
   DMSO + Menaquinol 8 ⇌ H2O + Methyl sulfide + Menaquinone 8  (cytosol)
   Genes: CUTER_RS00945 and CUTER_RS00935 and CUTER_RS00940

12. NADH dehydrogenase (menaquinone-8 & 0 protons), EC 1.6.5.3
   NADH + H+ + Menaquinone 8 → NAD + Menaquinol 8  (cytosol)
   Genes: CUTER_RS05245

13. cytochrome oxidase bd (menaquinol-8: 2 protons)
   0.5 O2 [cytosol] + 2 H+ [cytosol] + Menaquinol 8 [cytosol] → H2O [cytosol] + 2 H+ [extracellular space] + Menaquinone 8 [cytosol]
   Genes: CUTER_RS07390 or CUTER_RS07395 or CUTER_RS01080

14. glycerol-3-phosphate dehydrogenase (menaquinone-8), EC 1.1.99.5
   Glycerol-3-phosphate + Menaquinone 8 → Glycerone-phosphate + Menaquinol 8  (cytosol)
   Genes: CUTER_RS08460

15. L-Lactate dehydrogenase (menaquinone), EC 1.1.2.3
   L-Lactate + Menaquinone 8 → Pyruvate + Menaquinol 8  (cytosol)
   Genes: CUTER_RS10465 and CUTER_RS00290

Subsystem: Oxidative Phosphorylation